Pathway: Biosynthesis of secondary metabolites - Candidatus Enterococcus lemimoniae 12C11_DIV0727
KEGG pathway elem01110
Organism: Candidatus Enterococcus lemimoniae 12C11_DIV0727
Projected from a reference pathway through KEGG orthologs, so not all of it need apply to this organism.
Only part of this genome's gene assignments is listed here.
Class: Pathway map

Reactions:
- Ethanol <=> Acetaldehyde. Ethanol + NAD+ <=> Acetaldehyde + NADH + H+ (R00754, EC 1.1.1.1). Catalysed by acetaldehyde dehydrogenase / alcohol dehydrogenase: A5866_002849.
